sedoheptulose bisphosphate bypass in an organism or community that the file does not name
Subsystem of filtered-Reactions.tbl (DriesClose/Validation-PaRMMoSaHN), a genome-scale metabolic model of an organism or community that the file does not name. It holds 4 reactions and 1 gene.

reaction | equation | compartment | EC | gene rule | PMID
D-fructose-1,6-bisphosphate D-glyceraldehyde-3-phosphate-lyase (glycerone-phosphate-forming) | D-fructose-1,6-bisphosphate <=> Glycerone-phosphate + Glyceraldehyde3-phosphate | cytosol | 4.1.2.13, 4.1.2.7 | EABAIN_10665 | -
Sedoheptulose 1,7-bisphosphate D-glyceraldehyde-3-phosphate-lyase | Sedoheptulose 1,7-bisphosphate <=> Glycerone-phosphate + D-Erythrose4-phosphate | cytosol | 4.1.2.13, 4.1.2.7 | EABAIN_10665 | -
D-Fructose 1-phosphate D-glyceraldehyde-3-phosphate-lyase | D-fructose-1-phosphate <=> Glycerone-phosphate + D-Glyceraldehyde | cytosol | 4.1.2.13, 4.1.2.7 | EABAIN_10665 | -
beta-D-fructose-1,6-bisphosphate D-glyceraldehyde-3-phosphate-lyase (glycerone-phosphate-forming) | 1,6-di-O-phosphonato-beta-D-fructofuranose <=> Glycerone-phosphate + Glyceraldehyde3-phosphate | cytosol | 4.1.2.13, 4.1.2.7 | EABAIN_10665 | -